Organism: Mus musculus
Category: Metabolic

Description:
A triglyceride (TG, triacylglycerol, TAG, or triacylglyceride) is an ester derived from glycerol and three fatty acids. Triglycerides are the main constituents of body fat in humans and other animals, as well as vegetable fat. They are also present in the blood to enable the bidirectional transference of adipose fat and blood glucose from the liver, and are a major component of human skin oils (Wikipedia). De novo biosynthesis of triglycerides is also known as the phosphatidic acid pathway, and it is mainly associated with the liver and adipose tissue. All membrane-localized enzymes are coloured dark green in the image. First, dihydroxyacetone phosphate (or glycerone phosphate) from glycolysis is used by the cytosolic enzyme glycerol-3-phosphate dehydrogenase [NAD(+)] to synthesize sn-glycerol 3-phosphate. Second, the mitochondrial outer membrane enzyme glycerol-3-phosphate acyltransferase esterifies an acyl-group to the sn-1 position of sn-glycerol 3-phosphate to form 1-acyl-sn-glycerol 3-phosphate (lysophosphatidic acid or LPA). The next three steps are localized to the endoplasmic reticulum membrane. The enzyme 1-acyl-sn-glycerol-3-phosphate acyltransferase converts LPA into phosphatidic acid (1,2-diacyl-sn-glycerol 3-phosphate) by esterifying an acyl-group to the sn-2 position of the glycerol backbone. Next, magnesium-dependent phosphatidate phosphatase catalyzes the conversion of phosphatidic acid into diacylglycerol. Last, the enzyme diacylglycerol O-acyltransferase synthesizes triacylglycerol from diacylglycerol and a fatty acyl-CoA.

Reactions:
1. NADH + Dihydroxyacetone phosphate + Hydrogen Ion => NAD + Glycerol 3-phosphate; catalysed by Glycerol-3-phosphate dehydrogenase [NAD(+)], cytoplasmic (Gpd1)
2. Oleoyl-CoA + Glycerol 3-phosphate => Coenzyme A + LPA(18:1(9Z)/0:0); catalysed by Glycerol-3-phosphate acyltransferase 1, mitochondrial (Gpam)
3. Transport: LPA(18:1(9Z)/0:0) [Mitochondrial Outer Membrane] => LPA(18:1(9Z)/0:0) [Endoplasmic Reticulum Membrane]
4. Eicosapentaenoyl-CoA + LPA(18:1(9Z)/0:0) => Coenzyme A + PA(18:1(9Z)/20:5(5Z,8Z,11Z,14Z,17Z)); catalysed by 1-acyl-sn-glycerol-3-phosphate acyltransferase beta (Agpat2)
5. PA(18:1(9Z)/20:5(5Z,8Z,11Z,14Z,17Z)) + Water => DG(18:1(9Z)/20:5(5Z,8Z,11Z,14Z,17Z)/0:0) + Phosphate; catalysed by Phosphatidate phosphatase LPIN1 (Lpin1)
6. DG(18:1(9Z)/20:5(5Z,8Z,11Z,14Z,17Z)/0:0) + Docosadienoyl-CoA => Coenzyme A + TG(18:1(9Z)/20:5(5Z,8Z,11Z,14Z,17Z)/22:2(13Z,16Z)); catalysed by Diacylglycerol O-acyltransferase 1 (Dgat1)

Linked pathways:
Glycolysis via Dihydroxyacetone phosphate

Proteins:
Diacylglycerol O-acyltransferase 1 (Dgat1, Q9Z2A7); Glycerol-3-phosphate acyltransferase 1, mitochondrial (Gpam, Q61586); Phosphatidate phosphatase LPIN1 (Lpin1, Q91ZP3); 1-acyl-sn-glycerol-3-phosphate acyltransferase beta (Agpat2, Q8K3K7); Glycerol-3-phosphate dehydrogenase [NAD(+)], cytoplasmic (Gpd1, P13707)

Metabolites:
Coenzyme A; DG(18:1(9Z)/20:5(5Z,8Z,11Z,14Z,17Z)/0:0); Dihydroxyacetone phosphate; Docosadienoyl-CoA; Eicosapentaenoyl-CoA; Glycerol 3-phosphate; Hydrogen Ion; LPA(18:1(9Z)/0:0); NAD; NADH; Oleoyl-CoA; PA(18:1(9Z)/20:5(5Z,8Z,11Z,14Z,17Z)); Phosphate; TG(18:1(9Z)/20:5(5Z,8Z,11Z,14Z,17Z)/22:2(13Z,16Z)); Water

Pathway: De Novo Triacylglycerol Biosynthesis TG(18:1(9Z)/20:5(5Z,8Z,11Z,14Z,17Z)/22:2(13Z,16Z)) (SMP0066574, PW067584)